One subsystem of output_orthofinder_from_IAI1 (PaulineGHG/aucomana), a genome-scale metabolic model of an organism or community that the file does not name: 3 reactions and 5 genes.

1. D-ribulose-5-phosphate 3-epimerase
   D-ribulose 5-phosphate ⇌ D-xylulose 5-phosphate  (cytosol)
   Genes: UTI89_C4681 and UTI89_C3884

2. transketolase 2, thiamin-binding
   D-sedoheptulose 7-phosphate + D-glyceraldehyde 3-phosphate ⇌ D-ribose 5-phosphate + D-xylulose 5-phosphate  (cytosol)
   Genes: (UTI89_C3323) or (UTI89_C2789 and UTI89_C4400)

3. transketolase 2, thiamin-binding
   D-erythrose 4-phosphate + D-xylulose 5-phosphate ⇌ β-D-fructofuranose 6-phosphate + D-glyceraldehyde 3-phosphate  (cytosol)
   Genes: (UTI89_C3323) or (UTI89_C2789 and UTI89_C4400)

Subsystem: pentose phosphate pathway (partial)